# Glycolysis / Gluconeogenesis - Sinorhizobium meliloti 2011
KEGG pathway smel00010
Organism: Sinorhizobium meliloti 2011 (Prokaryotes > Bacteria > Alphaproteobacteria > Sinorhizobium)
Derived from the reference map by orthology, which does not show that the pathway is active here.
Class: Metabolism > Carbohydrate metabolism

Glycolysis is the process of converting glucose into pyruvate and generating small amounts of ATP (energy) and NADH (reducing power). It is a central pathway that produces important precursor metabolites: six-carbon compounds of glucose-6P and fructose-6P and three-carbon compounds of glycerone-P, glyceraldehyde-3P, glycerate-3P, phosphoenolpyruvate, and pyruvate. Acetyl-CoA, another important precursor metabolite, is produced by oxidative decarboxylation of pyruvate. When the enzyme genes of this pathway are examined in completely sequenced genomes, the reaction steps of three-carbon compounds from glycerone-P to pyruvate form a conserved core module, which is found in almost all organisms and which sometimes contains operon structures in bacterial genomes. Gluconeogenesis is a synthesis pathway of glucose from noncarbohydrate precursors. It is essentially a reversal of glycolysis with minor variations of alternative paths.

## Gluconeogenesis, oxaloacetate => fructose-6P (module M00003, complete in this genome)
1) Oxaloacetate => Phosphoenolpyruvate. ATP + Oxaloacetate <=> ADP + Phosphoenolpyruvate + CO2 (R00341, EC 4.1.1.49). Catalysed by phosphoenolpyruvate carboxykinase (ATP): pckA (SM2011_c02562).
2) Phosphoenolpyruvate <=> 2-Phospho-D-glycerate. 2-Phospho-D-glycerate <=> Phosphoenolpyruvate + H2O (R00658, EC 4.2.1.11). Catalysed by enolase 1/2/3: eno (SM2011_c01028).
3) 2-Phospho-D-glycerate <=> 3-Phospho-D-glycerate (R01518, EC 5.4.2.11). Catalysed by 2,3-bisphosphoglycerate-dependent phosphoglycerate mutase: gpmA (SM2011_c02838).
4) 3-Phospho-D-glycerate <=> 3-Phospho-D-glyceroyl phosphate. ATP + 3-Phospho-D-glycerate <=> ADP + 3-Phospho-D-glyceroyl phosphate (R01512, EC 2.7.2.3). Catalysed by phosphoglycerate kinase: pgk (SM2011_c03981).
5) 3-Phospho-D-glyceroyl phosphate <=> D-Glyceraldehyde 3-phosphate. D-Glyceraldehyde 3-phosphate + Orthophosphate + NAD+ <=> 3-Phospho-D-glyceroyl phosphate + NADH + H+ (R01061, EC 1.2.1.12). Catalysed by glyceraldehyde 3-phosphate dehydrogenase (phosphorylating): gap (SM2011_c03979).
6) D-Glyceraldehyde 3-phosphate <=> Glycerone phosphate (R01015, EC 5.3.1.1). Catalysed by triosephosphate isomerase (TIM): tpiA (SM2011_c01023).
7) Glycerone phosphate + D-Glyceraldehyde 3-phosphate <=> D-Fructose 1,6-bisphosphate. D-Fructose 1,6-bisphosphate <=> Glycerone phosphate + D-Glyceraldehyde 3-phosphate (R01068, EC 4.1.2.13). Catalysed by fructose-bisphosphate aldolase, class I: fbaB (SM2011_c03983); fructose-bisphosphate aldolase, class II: cbbA2 (SM2011_b21192), cbbA (SM2011_b20199).
8) D-Fructose 1,6-bisphosphate => D-Fructose 6-phosphate. D-Fructose 1,6-bisphosphate + H2O <=> D-Fructose 6-phosphate + Orthophosphate (R00762, EC 3.1.3.11). Catalysed by fructose-1,6-bisphosphatase I: cbbF (SM2011_b20202).

## Pyruvate oxidation, pyruvate => acetyl-CoA (module M00307, complete in this genome)
1) Pyruvate + Thiamin diphosphate => 2-(alpha-Hydroxyethyl)thiamine diphosphate. Pyruvate + Thiamin diphosphate <=> 2-(alpha-Hydroxyethyl)thiamine diphosphate + CO2 (R00014, EC 1.2.4.1). Catalysed by pyruvate dehydrogenase E1 component subunit alpha: pdhA (SM2011_c01030); pyruvate dehydrogenase E1 component subunit beta: pdhB (SM2011_c01031).
2) 2-(alpha-Hydroxyethyl)thiamine diphosphate + Enzyme N6-(lipoyl)lysine <=> [Dihydrolipoyllysine-residue acetyltransferase] S-acetyldihydrolipoyllysine + Thiamin diphosphate (R03270, EC 1.2.4.1). Catalysed by pyruvate dehydrogenase E1 component subunit alpha: pdhA; pyruvate dehydrogenase E1 component subunit beta: pdhB.
3) [Dihydrolipoyllysine-residue acetyltransferase] S-acetyldihydrolipoyllysine <=> Acetyl-CoA + Enzyme N6-(dihydrolipoyl)lysine. Acetyl-CoA + Enzyme N6-(dihydrolipoyl)lysine <=> CoA + [Dihydrolipoyllysine-residue acetyltransferase] S-acetyldihydrolipoyllysine (R02569, EC 2.3.1.12). Catalysed by pyruvate dehydrogenase E2 component (dihydrolipoyllysine-residue acetyltransferase): pdhC (SM2011_c01032).
- Alternative to steps 1-3: Pyruvate => Acetyl-CoA. Pyruvate + CoA + NAD+ <=> Acetyl-CoA + CO2 + NADH + H+ (R00209, EC 1.2.1.104). Catalysed by pyruvate dehydrogenase E1 component subunit alpha: pdhA; pyruvate dehydrogenase E1 component subunit beta: pdhB; dihydrolipoyl dehydrogenase: lpdA1 (SM2011_c01035), lpdA3 (SM2011_c03204), lpdA2 (SM2011_c02487); pyruvate dehydrogenase E2 component (dihydrolipoyllysine-residue acetyltransferase): pdhC.
4) Enzyme N6-(dihydrolipoyl)lysine <=> Enzyme N6-(lipoyl)lysine. Enzyme N6-(dihydrolipoyl)lysine + NAD+ <=> Enzyme N6-(lipoyl)lysine + NADH + H+ (R07618, EC 1.8.1.4). Catalysed by dihydrolipoyl dehydrogenase: lpdA1, lpdA3, lpdA2.

## Glycolysis (Embden-Meyerhof pathway), glucose => pyruvate (module M00001, partly present)
1) alpha-D-Glucose => alpha-D-Glucose 6-phosphate. ATP + alpha-D-Glucose <=> ADP + alpha-D-Glucose 6-phosphate (R01786, EC 2.7.1.2). Catalysed by glucokinase: glk (SM2011_c02835).
2) alpha-D-Glucose 6-phosphate <=> D-Fructose 6-phosphate (R13199, EC 5.3.1.9). Catalysed by glucose-6-phosphate isomerase: pgi (SM2011_c02163); glucose-6-phosphate isomerase, archaeal: pgiA2 (SM2011_b20857), pgiA1 (SM2011_c02042).
3) D-Fructose 6-phosphate => D-Fructose 1,6-bisphosphate. Reaction R00756 or R05805. No gene is listed for this step.
4) D-Fructose 1,6-bisphosphate <=> Glycerone phosphate + D-Glyceraldehyde 3-phosphate. Reaction R01068 (fbaB, cbbA2, cbbA), as in step 7 of module M00003.
5) Glycerone phosphate <=> D-Glyceraldehyde 3-phosphate. Reaction R01015 (tpiA), as in step 6 of module M00003.
6) D-Glyceraldehyde 3-phosphate <=> 3-Phospho-D-glyceroyl phosphate. Reaction R01061 (gap), as in step 5 of module M00003.
7) 3-Phospho-D-glyceroyl phosphate <=> 3-Phospho-D-glycerate. Reaction R01512 (pgk), as in step 4 of module M00003.
8) 3-Phospho-D-glycerate <=> 2-Phospho-D-glycerate. Reaction R01518 (gpmA), as in step 3 of module M00003.
9) 2-Phospho-D-glycerate <=> Phosphoenolpyruvate. Reaction R00658 (eno), as in step 2 of module M00003.
10) Phosphoenolpyruvate => Pyruvate. ATP + Pyruvate <=> ADP + Phosphoenolpyruvate (R00200, EC 2.7.1.40). Catalysed by pyruvate kinase: pykA (SM2011_c04005).

## Further reactions
- alpha-D-Glucose <=> beta-D-Glucose (R01602, EC 5.1.3.3). Catalysed by aldose 1-epimerase: galM (SM2011_c03798), SM2011_a0077.
- beta-D-Glucose => beta-D-Glucose 6-phosphate. ATP + beta-D-Glucose <=> ADP + beta-D-Glucose 6-phosphate (R01600, EC 2.7.1.2). Catalysed by glucokinase: glk.
- alpha-D-Glucose 6-phosphate <=> beta-D-Glucose 6-phosphate (R02739, EC 5.3.1.9). Catalysed by glucose-6-phosphate isomerase: pgi; glucose-6-phosphate isomerase, archaeal: pgiA2, pgiA1.
- alpha-D-Glucose 6-phosphate <=> beta-D-Fructose 6-phosphate (R02740, EC 5.3.1.9). Catalysed by glucose-6-phosphate isomerase: pgi; glucose-6-phosphate isomerase, archaeal: pgiA2, pgiA1.
- D-Fructose 6-phosphate <=> D-Fructose 1,6-bisphosphate. Diphosphate + D-Fructose 6-phosphate <=> Orthophosphate + D-Fructose 1,6-bisphosphate (R00764, EC 2.7.1.90). Catalysed by diphosphate-dependent phosphofructokinase: pfp (SM2011_c01852).
- Pyruvate <=> Phosphoenolpyruvate. ATP + Pyruvate + Orthophosphate <=> AMP + Phosphoenolpyruvate + Diphosphate (R00206, EC 2.7.9.1). Catalysed by pyruvate, orthophosphate dikinase: ppdK (SM2011_c00025).
- Acetate => Acetyl-CoA. ATP + Acetate + CoA <=> AMP + Diphosphate + Acetyl-CoA (R00235, EC 6.2.1.1). Catalysed by acetyl-CoA synthetase: acsA3 (SM2011_c00741), acsA1 (SM2011_c04093).
- Acetaldehyde <=> Acetate. Acetaldehyde + NAD+ + H2O <=> Acetate + NADH + H+ (R00710, EC 1.2.1.3). Catalysed by aldehyde dehydrogenase (NAD+): SM2011_b21301, puuC (SM2011_c01971), SM2011_a1844.
- Acetaldehyde <=> Acetate. Acetaldehyde + NADP+ + H2O <=> Acetate + NADPH + H+ (R00711, EC 1.2.1.-). Catalysed by aldehyde dehydrogenase: SM2011_c02689.
- Ethanol <=> Acetaldehyde. Ethanol + NADP+ <=> Acetaldehyde + NADPH + H+ (R00746, EC 1.1.1.2). Catalysed by alcohol dehydrogenase (NADP+): SM2011_c00680.
- Ethanol <=> Acetaldehyde. Ethanol + NAD+ <=> Acetaldehyde + NADH + H+ (R00754, EC 1.1.1.1). Catalysed by alcohol dehydrogenase: SM2011_c00105; S-(hydroxymethyl)glutathione dehydrogenase / alcohol dehydrogenase: adhC1 (SM2011_c01270), adhC2 (SM2011_a2113), SM2011_b20170; alcohol dehydrogenase, propanol-preferring: adhA1 (SM2011_a1296).
- D-Glucose 1-phosphate <=> alpha-D-Glucose 6-phosphate (R00959, EC 5.4.2.2). Catalysed by phosphoglucomutase: pgm (SM2011_c03925); phosphomannomutase / phosphoglucomutase: manB (SM2011_b21081).

## Compounds on the reference map, across all species
Pyruvate; Acetyl-CoA; D-Glucose; Acetate; Oxaloacetate; Thiamin diphosphate; Phosphoenolpyruvate; Acetaldehyde; D-Fructose 6-phosphate; D-Glucose 1-phosphate; Glycerone phosphate; D-Glyceraldehyde 3-phosphate; (S)-Lactate; 3-Phospho-D-glycerate; beta-D-Glucose; 3-Phospho-D-glyceroyl phosphate; alpha-D-Glucose; D-Fructose 1,6-bisphosphate; Ethanol; 2-Phospho-D-glycerate; alpha-D-Glucose 6-phosphate; 2,3-Bisphospho-D-glycerate; beta-D-Glucose 6-phosphate; Salicin; 2-(alpha-Hydroxyethyl)thiamine diphosphate; Arbutin; Arbutin 6-phosphate; Salicin 6-phosphate; Enzyme N6-(lipoyl)lysine; Enzyme N6-(dihydrolipoyl)lysine; [Dihydrolipoyllysine-residue acetyltransferase] S-acetyldihydrolipoyllysine

## Modules complete in this genome
- Glycolysis, core module involving three-carbon compounds (M00002)
- Gluconeogenesis, oxaloacetate => fructose-6P (M00003)
- Pyruvate oxidation, pyruvate => acetyl-CoA (M00307)

## Related pathways
- Citrate cycle (TCA cycle); Pentose phosphate pathway; Starch and sucrose metabolism; Pyruvate metabolism; Propanoate metabolism; Carbon fixation by Calvin cycle
